Pathway: 2-Oxocarboxylic acid metabolism - Azospirillum oryzae
KEGG pathway aoz01210
Organism: Azospirillum oryzae (Prokaryotes > Bacteria > Alphaproteobacteria > Azospirillum)
Derived from the reference map by orthology, which does not show that the pathway is active here.
Only part of this genome's gene assignments is listed here.
Class: Pathway map

Valine/isoleucine biosynthesis, pyruvate => valine / 2-oxobutanoate => isoleucine (module M00019, complete in this genome)
1. Pyruvate => (S)-2-Acetolactate. (S)-2-Acetolactate + CO2 <=> 2 Pyruvate (R00226, EC 2.2.1.6). Catalysed by acetolactate synthase I/II/III large subunit: HUE56_02040, HUE56_13740, HUE56_25760; acetolactate synthase I/III small subunit: ilvN (HUE56_13745).
2. (S)-2-Acetolactate <=> 3-Hydroxy-3-methyl-2-oxobutanoic acid (R05071, EC 1.1.1.86). Catalysed by ketol-acid reductoisomerase: ilvC (HUE56_13760).
3. 3-Hydroxy-3-methyl-2-oxobutanoic acid => (R)-2,3-Dihydroxy-3-methylbutanoate. (R)-2,3-Dihydroxy-3-methylbutanoate + NADP+ <=> 3-Hydroxy-3-methyl-2-oxobutanoic acid + NADPH + H+ (R04440, EC 1.1.1.86). Catalysed by ketol-acid reductoisomerase: ilvC.
Alternative to steps 2-3: (S)-2-Acetolactate => (R)-2,3-Dihydroxy-3-methylbutanoate. (R)-2,3-Dihydroxy-3-methylbutanoate + NADP+ <=> (S)-2-Acetolactate + NADPH + H+ (R04439, EC 1.1.1.86). Catalysed by ketol-acid reductoisomerase: ilvC.
4. (R)-2,3-Dihydroxy-3-methylbutanoate => 3-Methyl-2-oxobutanoic acid. (R)-2,3-Dihydroxy-3-methylbutanoate <=> 3-Methyl-2-oxobutanoic acid + H2O (R04441, EC 4.2.1.9). Catalysed by dihydroxy-acid dehydratase: ilvD (HUE56_05815).
5. 3-Methyl-2-oxobutanoic acid <=> L-Valine. L-Valine + 2-Oxoglutarate <=> 3-Methyl-2-oxobutanoic acid + L-Glutamate (R01214, EC 2.6.1.42). Catalysed by branched-chain amino acid aminotransferase: HUE56_01750, HUE56_11150.
6. New starting compound: 2-Oxobutanoate => (S)-2-Aceto-2-hydroxybutanoate. Pyruvate + 2-Oxobutanoate <=> (S)-2-Aceto-2-hydroxybutanoate + CO2 (R08648, EC 2.2.1.6). Catalysed by acetolactate synthase I/II/III large subunit: HUE56_02040, HUE56_13740, HUE56_25760; acetolactate synthase I/III small subunit: ilvN.
7. (S)-2-Aceto-2-hydroxybutanoate <=> (R)-3-Hydroxy-3-methyl-2-oxopentanoate (R05069, EC 1.1.1.86). Catalysed by ketol-acid reductoisomerase: ilvC.
8. (R)-3-Hydroxy-3-methyl-2-oxopentanoate => (R)-2,3-Dihydroxy-3-methylpentanoate. (R)-2,3-Dihydroxy-3-methylpentanoate + NADP+ <=> (R)-3-Hydroxy-3-methyl-2-oxopentanoate + NADPH + H+ (R05068, EC 1.1.1.86). Catalysed by ketol-acid reductoisomerase: ilvC.
9. (R)-2,3-Dihydroxy-3-methylpentanoate => (S)-3-Methyl-2-oxopentanoic acid. (R)-2,3-Dihydroxy-3-methylpentanoate <=> (S)-3-Methyl-2-oxopentanoic acid + H2O (R05070, EC 4.2.1.9). Catalysed by dihydroxy-acid dehydratase: ilvD.
10. (S)-3-Methyl-2-oxopentanoic acid <=> L-Isoleucine. L-Isoleucine + 2-Oxoglutarate <=> (S)-3-Methyl-2-oxopentanoic acid + L-Glutamate (R02199, EC 2.6.1.42). Catalysed by branched-chain amino acid aminotransferase: HUE56_01750, HUE56_11150.

Citrate cycle, first carbon oxidation, oxaloacetate => 2-oxoglutarate (module M00010, complete in this genome)
1. Oxaloacetate + Acetyl-CoA => Citrate. Citrate + CoA <=> Acetyl-CoA + H2O + Oxaloacetate (R00351, EC 2.3.3.1). Catalysed by citrate synthase: HUE56_07745, gltA (HUE56_18175), gltA (HUE56_22405).
2. Citrate => Isocitrate. Citrate <=> cis-Aconitate + H2O (R01325, EC 4.2.1.3). Catalysed by aconitate hydratase: acnA (HUE56_12445); aconitate hydratase 2 / 2-methylisocitrate dehydratase: acnB (HUE56_03590). Then: Isocitrate <=> cis-Aconitate + H2O (R01900, EC 4.2.1.3). Catalysed by aconitate hydratase: acnA; aconitate hydratase 2 / 2-methylisocitrate dehydratase: acnB. Alternatively: Citrate <=> Isocitrate (R01324, EC 4.2.1.3). Catalysed by aconitate hydratase: acnA; aconitate hydratase 2 / 2-methylisocitrate dehydratase: acnB.
3. Isocitrate => 2-Oxoglutarate. Isocitrate + NADP+ <=> Oxalosuccinate + NADPH + H+ (R01899, EC 1.1.1.42). Catalysed by isocitrate dehydrogenase: HUE56_18540, HUE56_18575. Then: Oxalosuccinate <=> 2-Oxoglutarate + CO2 (R00268, EC 1.1.1.42). Catalysed by isocitrate dehydrogenase: HUE56_18540, HUE56_18575. Alternatively: Isocitrate + NADP+ <=> 2-Oxoglutarate + CO2 + NADPH + H+ (R00267, EC 1.1.1.42). Catalysed by isocitrate dehydrogenase: HUE56_18540, HUE56_18575.

Ornithine biosynthesis, glutamate => ornithine (module M00028, complete in this genome)
1. L-Glutamate => N-Acetyl-L-glutamate. Acetyl-CoA + L-Glutamate <=> CoA + N-Acetyl-L-glutamate (R00259, EC 2.3.1.1). Catalysed by glutamate N-acetyltransferase / amino-acid N-acetyltransferase: argJ (HUE56_11900).
2. N-Acetyl-L-glutamate => N-Acetyl-L-glutamate 5-phosphate. ATP + N-Acetyl-L-glutamate <=> ADP + N-Acetyl-L-glutamate 5-phosphate (R02649, EC 2.7.2.8). Catalysed by acetylglutamate kinase: argB (HUE56_21125).
3. N-Acetyl-L-glutamate 5-phosphate => N-Acetyl-L-glutamate 5-semialdehyde. N-Acetyl-L-glutamate 5-semialdehyde + Orthophosphate + NADP+ <=> N-Acetyl-L-glutamate 5-phosphate + NADPH + H+ (R03443, EC 1.2.1.38). Catalysed by N-acetyl-gamma-glutamyl-phosphate reductase: HUE56_26590.
4. N-Acetyl-L-glutamate 5-semialdehyde => N-Acetylornithine. N-Acetylornithine + 2-Oxoglutarate <=> N-Acetyl-L-glutamate 5-semialdehyde + L-Glutamate (R02283, EC 2.6.1.11). Catalysed by acetylornithine/N-succinyldiaminopimelate aminotransferase: HUE56_21690.
5. N-Acetylornithine => L-Ornithine. N-Acetylornithine + H2O <=> Acetate + L-Ornithine (R00669, EC 3.5.1.16). Catalysed by acetylornithine deacetylase: argE (HUE56_02260), argE (HUE56_07805), HUE56_25810. Alternatively: N-Acetylornithine + L-Glutamate <=> L-Ornithine + N-Acetyl-L-glutamate (R02282, EC 2.3.1.35). Catalysed by glutamate N-acetyltransferase / amino-acid N-acetyltransferase: argJ.

Leucine biosynthesis, 2-oxoisovalerate => 2-oxoisocaproate (module M00432, complete in this genome)
1. 3-Methyl-2-oxobutanoic acid + Acetyl-CoA => alpha-Isopropylmalate. alpha-Isopropylmalate + CoA <=> Acetyl-CoA + 3-Methyl-2-oxobutanoic acid + H2O (R01213, EC 2.3.3.13). Catalysed by 2-isopropylmalate synthase: HUE56_03875, leuA (HUE56_13515).
2. alpha-Isopropylmalate => (2R,3S)-3-Isopropylmalate. alpha-Isopropylmalate <=> 2-Isopropylmaleate + H2O (R03968, EC 4.2.1.33). Catalysed by 3-isopropylmalate/(R)-2-methylmalate dehydratase large subunit: leuC (HUE56_03055), leuC (HUE56_12670); 3-isopropylmalate/(R)-2-methylmalate dehydratase small subunit: leuD (HUE56_03050), leuD (HUE56_19810). Then: (2R,3S)-3-Isopropylmalate <=> 2-Isopropylmaleate + H2O (R04001, EC 4.2.1.33). Catalysed by 3-isopropylmalate/(R)-2-methylmalate dehydratase large subunit: leuC; 3-isopropylmalate/(R)-2-methylmalate dehydratase small subunit: leuD.
3. (2R,3S)-3-Isopropylmalate => 4-Methyl-2-oxopentanoate. (2R,3S)-3-Isopropylmalate + NAD+ <=> (2S)-2-Isopropyl-3-oxosuccinate + NADH + H+ (R04426, EC 1.1.1.85). Catalysed by 3-isopropylmalate dehydrogenase: leuB (HUE56_19805). Then: 4-Methyl-2-oxopentanoate + CO2 <=> (2S)-2-Isopropyl-3-oxosuccinate (R01652). Non-enzymatic.

Pyruvate oxidation, pyruvate => acetyl-CoA (module M00307, complete in this genome)
1. Pyruvate + Thiamin diphosphate => 2-(alpha-Hydroxyethyl)thiamine diphosphate. Pyruvate + Thiamin diphosphate <=> 2-(alpha-Hydroxyethyl)thiamine diphosphate + CO2 (R00014, EC 1.2.4.1, 2.2.1.6). Catalysed by pyruvate dehydrogenase E1 component subunit alpha: pdhA (HUE56_16950), pdhA (HUE56_25615); pyruvate dehydrogenase E1 component subunit beta: HUE56_16955, HUE56_25620; pyruvate dehydrogenase E1 component: HUE56_28725; acetolactate synthase I/II/III large subunit: HUE56_02040, HUE56_13740, HUE56_25760; acetolactate synthase I/III small subunit: ilvN.
2. 2-(alpha-Hydroxyethyl)thiamine diphosphate + Enzyme N6-(lipoyl)lysine <=> [Dihydrolipoyllysine-residue acetyltransferase] S-acetyldihydrolipoyllysine + Thiamin diphosphate (R03270, EC 1.2.4.1). Catalysed by pyruvate dehydrogenase E1 component subunit alpha: pdhA; pyruvate dehydrogenase E1 component subunit beta: HUE56_16955, HUE56_25620; pyruvate dehydrogenase E1 component: HUE56_28725.
3. [Dihydrolipoyllysine-residue acetyltransferase] S-acetyldihydrolipoyllysine => Acetyl-CoA + Enzyme N6-(dihydrolipoyl)lysine. Acetyl-CoA + Enzyme N6-(dihydrolipoyl)lysine <=> CoA + [Dihydrolipoyllysine-residue acetyltransferase] S-acetyldihydrolipoyllysine (R02569, EC 2.3.1.12). Catalysed by pyruvate dehydrogenase E2 component (dihydrolipoyllysine-residue acetyltransferase): HUE56_16960, HUE56_19705, HUE56_25625.
Alternative to steps 1-3: Pyruvate => Acetyl-CoA. Pyruvate + CoA + NAD+ <=> Acetyl-CoA + CO2 + NADH + H+ (R00209, EC 1.2.1.104). Catalysed by pyruvate dehydrogenase E1 component subunit alpha: pdhA; pyruvate dehydrogenase E1 component subunit beta: HUE56_16955, HUE56_25620; pyruvate dehydrogenase E1 component: HUE56_28725; dihydrolipoyl dehydrogenase: HUE56_12080, lpdA (HUE56_16970); pyruvate dehydrogenase E2 component (dihydrolipoyllysine-residue acetyltransferase): HUE56_16960, HUE56_19705, HUE56_25625. Alternatively: 2 Reduced ferredoxin + Acetyl-CoA + CO2 + 2 H+ <=> 2 Oxidized ferredoxin + Pyruvate + CoA (R01196, EC 1.2.7.1). Catalysed by pyruvate-ferredoxin/flavodoxin oxidoreductase: nifJ (HUE56_03645). Alternatively: Pyruvate + CoA + Oxidized flavodoxin <=> Acetyl-CoA + CO2 + Reduced flavodoxin (R10866, EC 1.2.8.1). Catalysed by pyruvate-ferredoxin/flavodoxin oxidoreductase: nifJ.
4. Enzyme N6-(dihydrolipoyl)lysine => Enzyme N6-(lipoyl)lysine. Enzyme N6-(dihydrolipoyl)lysine + NAD+ <=> Enzyme N6-(lipoyl)lysine + NADH + H+ (R07618, EC 1.8.1.4). Catalysed by dihydrolipoyl dehydrogenase: HUE56_12080, lpdA.

Ectoine biosynthesis, aspartate => ectoine (module M00033, partly present)
1. L-Aspartate => 4-Phospho-L-aspartate. ATP + L-Aspartate <=> ADP + 4-Phospho-L-aspartate (R00480, EC 2.7.2.4). Catalysed by aspartate kinase: HUE56_09825.
2. 4-Phospho-L-aspartate => L-Aspartate 4-semialdehyde. L-Aspartate 4-semialdehyde + Orthophosphate + NADP+ <=> 4-Phospho-L-aspartate + NADPH + H+ (R02291, EC 1.2.1.11). Catalysed by aspartate-semialdehyde dehydrogenase: HUE56_12620, HUE56_17440.
3. L-Aspartate 4-semialdehyde => L-2,4-Diaminobutanoate. L-Glutamate + L-Aspartate 4-semialdehyde <=> 2-Oxoglutarate + L-2,4-Diaminobutanoate (R06977, EC 2.6.1.76). Catalysed by diaminobutyrate-2-oxoglutarate transaminase: HUE56_07170.
4. L-2,4-Diaminobutanoate => N(gamma)-Acetyldiaminobutyrate. Reaction R06978.
5. N(gamma)-Acetyldiaminobutyrate => Ectoine. Reaction R06979.

Isoleucine biosynthesis, pyruvate => 2-oxobutanoate (module M00535, partly present)
1. Pyruvate => (R)-2-Methylmalate. Reaction R07399.
2. (R)-2-Methylmalate => 2-Methylmaleate. (R)-2-Methylmalate <=> 2-Methylmaleate + H2O (R03896, EC 4.2.1.35). Catalysed by 3-isopropylmalate/(R)-2-methylmalate dehydratase large subunit: leuC; 3-isopropylmalate/(R)-2-methylmalate dehydratase small subunit: leuD.
3. 2-Methylmaleate => D-erythro-3-Methylmalate. 2-Methylmaleate + H2O <=> D-erythro-3-Methylmalate (R03898, EC 4.2.1.35). Catalysed by 3-isopropylmalate/(R)-2-methylmalate dehydratase large subunit: leuC; 3-isopropylmalate/(R)-2-methylmalate dehydratase small subunit: leuD.
4. D-erythro-3-Methylmalate => 2-Oxobutanoate. 2-Oxobutanoate + CO2 + NADH + H+ <=> D-erythro-3-Methylmalate + NAD+ (R00994, EC 1.1.1.85). Catalysed by 3-isopropylmalate dehydrogenase: leuB.

Further reactions
Links 2-Oxoglutarate + L-Phenylalanine and L-Glutamate + Phenylpyruvate. L-Phenylalanine + 2-Oxoglutarate <=> Phenylpyruvate + L-Glutamate (R00694, EC 2.6.1.1). Catalysed by aspartate aminotransferase: HUE56_11215.
Links 2-Oxoglutarate + L-Tyrosine and L-Glutamate + 3-(4-Hydroxyphenyl)pyruvate. L-Tyrosine + 2-Oxoglutarate <=> 3-(4-Hydroxyphenyl)pyruvate + L-Glutamate (R00734, EC 2.6.1.1). Catalysed by aspartate aminotransferase: HUE56_11215.
2-Oxoglutarate => Succinyl-CoA. 2-Oxoglutarate + CoA + NAD+ <=> Succinyl-CoA + CO2 + NADH + H+ (R08549, EC 1.2.1.105). Catalysed by 2-oxoglutarate dehydrogenase E1 component: HUE56_11825; dihydrolipoyl dehydrogenase: HUE56_12080, lpdA; 2-oxoglutarate dehydrogenase E2 component (dihydrolipoamide succinyltransferase): odhB (HUE56_11820).
2-Oxoadipate => Glutaryl-CoA. 2-Oxoadipate + CoA + NAD+ <=> Glutaryl-CoA + CO2 + NADH + H+ (R01933, EC 1.2.1.-). Catalysed by dihydrolipoyl dehydrogenase: HUE56_12080, lpdA; 2-oxoglutarate dehydrogenase E2 component (dihydrolipoamide succinyltransferase): odhB.
3-Methyl-2-oxobutanoic acid => 2-Methylpropanoyl-CoA. 3-Methyl-2-oxobutanoic acid + CoA + NAD+ <=> 2-Methylpropanoyl-CoA + CO2 + NADH + H+ (R01210, EC 1.2.1.25). Catalysed by dihydrolipoyl dehydrogenase: HUE56_12080, lpdA.
2-Oxobutanoate <=> (S)-2-Aminobutanoate. (S)-2-Aminobutanoate + 2-Oxoglutarate <=> 2-Oxobutanoate + L-Glutamate (R10991, EC 2.6.1.42). Catalysed by branched-chain amino acid aminotransferase: HUE56_01750, HUE56_11150.
(S)-3-Methyl-2-oxopentanoic acid => (S)-2-Methylbutanoyl-CoA. (S)-3-Methyl-2-oxopentanoic acid + CoA + NAD+ <=> (S)-2-Methylbutanoyl-CoA + CO2 + NADH + H+ (R03171, EC 1.2.1.25). Catalysed by dihydrolipoyl dehydrogenase: HUE56_12080, lpdA.
Oxaloacetate <=> L-Aspartate. L-Aspartate + 2-Oxoglutarate <=> Oxaloacetate + L-Glutamate (R00355, EC 2.6.1.1). Catalysed by aspartate aminotransferase: HUE56_11215.
alpha-Isopropylmalate => (2R,3S)-3-Isopropylmalate. (2R,3S)-3-Isopropylmalate <=> alpha-Isopropylmalate (R10170, EC 4.2.1.33). Catalysed by 3-isopropylmalate/(R)-2-methylmalate dehydratase large subunit: leuC; 3-isopropylmalate/(R)-2-methylmalate dehydratase small subunit: leuD.
(2R,3S)-3-Isopropylmalate => 4-Methyl-2-oxopentanoate. (2R,3S)-3-Isopropylmalate + NAD+ <=> 4-Methyl-2-oxopentanoate + CO2 + NADH + H+ (R10052, EC 1.1.1.85). Catalysed by 3-isopropylmalate dehydrogenase: leuB.
4-Methyl-2-oxopentanoate <=> L-Leucine. L-Leucine + 2-Oxoglutarate <=> 4-Methyl-2-oxopentanoate + L-Glutamate (R01090, EC 2.6.1.42). Catalysed by branched-chain amino acid aminotransferase: HUE56_01750, HUE56_11150.
4-Methyl-2-oxopentanoate => 3-Methylbutanoyl-CoA. 4-Methyl-2-oxopentanoate + CoA + NAD+ <=> 3-Methylbutanoyl-CoA + CO2 + NADH + H+ (R01651, EC 1.2.1.25). Catalysed by dihydrolipoyl dehydrogenase: HUE56_12080, lpdA.
2-(2'-Methylthio)ethylmalic acid <=> 3-(2'-Methylthio)ethylmalic acid (R08620, EC 4.2.1.170). Catalysed by 3-isopropylmalate/(R)-2-methylmalate dehydratase large subunit: leuC.
Links 2-Oxo-5-methylthiopentanoic acid and Homomethionine. 2-Oxo-5-methylthiopentanoic acid + L-Amino acid <=> Homomethionine + 2-Oxo acid (R08622, EC 2.6.1.-). Catalysed by branched-chain amino acid aminotransferase: HUE56_01750, HUE56_11150.
2-(3'-Methylthio)propylmalic acid <=> 3-(3'-Methylthio)propylmalic acid (R08624, EC 4.2.1.170). Catalysed by 3-isopropylmalate/(R)-2-methylmalate dehydratase large subunit: leuC.
Links 2-Oxo-6-methylthiohexanoic acid and Dihomomethionine. 2-Oxo-6-methylthiohexanoic acid + L-Amino acid <=> Dihomomethionine + 2-Oxo acid (R08626, EC 2.6.1.-). Catalysed by branched-chain amino acid aminotransferase: HUE56_01750, HUE56_11150.
2-(4'-Methylthio)butylmalic acid <=> 3-(4'-Methylthio)butylmalic acid (R08628, EC 4.2.1.170). Catalysed by 3-isopropylmalate/(R)-2-methylmalate dehydratase large subunit: leuC.
2-(5'-Methylthio)pentylmalic acid <=> 3-(5'-Methylthio)pentylmalic acid (R08634, EC 4.2.1.170). Catalysed by 3-isopropylmalate/(R)-2-methylmalate dehydratase large subunit: leuC.
2-(6'-Methylthio)hexylmalic acid <=> 3-(6'-Methylthio)hexylmalic acid (R08641, EC 4.2.1.170). Catalysed by 3-isopropylmalate/(R)-2-methylmalate dehydratase large subunit: leuC.
2-(7'-Methylthio)heptylmalic acid <=> 3-(7'-Methylthio)heptylmalic acid (R08645, EC 4.2.1.170). Catalysed by 3-isopropylmalate/(R)-2-methylmalate dehydratase large subunit: leuC.

Modules complete in this genome
Valine/isoleucine biosynthesis, pyruvate => valine / 2-oxobutanoate => isoleucine (M00019)
Ornithine biosynthesis, glutamate => ornithine (M00028)
Citrate cycle, first carbon oxidation, oxaloacetate => 2-oxoglutarate (M00010)
Citrate cycle, second carbon oxidation, 2-oxoglutarate => oxaloacetate (M00011)
Leucine biosynthesis, 2-oxoisovalerate => 2-oxoisocaproate (M00432)
Pyruvate oxidation, pyruvate => acetyl-CoA (M00307)
